SRR9220620.asm1 (Gibbons-Lab/2021_microbiome_course_data): Fatty acid activation
Organism: an organism or community that the file does not name
7 reactions and 6 genes.
The model file names no subsystems; reactions are grouped by the subsystem or pathway that their identifiers have in BiGG, VMH, KEGG or MetaCyc, so a group may be only a fragment of its pathway.

reaction | equation | compartment | EC | gene rule | PMID
FACOAL160: Fatty acid  CoA ligase  hexadecanoate | ATP + Coenzyme A + Hexadecanoate (n-C16:0) -> AMP + Palmitoyl-CoA (n-C16:0CoA) + Diphosphate | cytosol | 6.2.1.3 | k141_108_250 or k141_116_25 or k141_131_6 or k141_146_43 or k141_76_47 | -
FACOAL161: Fatty acid  CoA ligase  hexadecenoate | ATP + Coenzyme A + Hexadecenoate (n-C16:1) -> AMP + Hexadecenoyl-CoA (n-C16:1CoA) + Diphosphate | cytosol | - | k141_108_250 or k141_116_25 or k141_131_6 or k141_146_43 | -
FACOAL180: Fatty acid  CoA ligase  octadecanoate | ATP + Coenzyme A + Octadecanoate (n-C18:0) -> AMP + Diphosphate + Stearoyl-CoA (n-C18:0CoA) | cytosol | 6.2.1.3 | k141_108_250 or k141_116_25 or k141_146_43 | -
FACOAL181: Fatty acid  CoA ligase  octadecenoate | ATP + Coenzyme A + Octadecenoate (n-C18:1) -> AMP + Octadecenoyl-CoA (n-C18:1CoA) + Diphosphate | cytosol | - | k141_108_250 or k141_112_81 or k141_116_25 or k141_131_6 or k141_146_43 or k141_76_47 | -
FACOAL1812: Fatty-acid--CoA ligase | ATP + Coenzyme A + Vaccenic acid -> AMP + Diphosphate + Vaccenyl coenzyme A | cytosol | - | k141_146_43 | -
FACOAL1821: Linoleic acid:CoA ligase (AMP-forming) | ATP + Coenzyme A + Linoleic acid (all cis C18:2) n-6 -> AMP + Linoleic coenzyme A + Diphosphate | cytosol | 6.2.1.3 | k141_108_250 or k141_116_25 or k141_146_43 | -
FACOAL80: Fatty-acid--CoA ligase (octanoate) | ATP + Coenzyme A + Octanoate (n-C8:0) -> AMP + Octanoyl-CoA (n-C8:0CoA) + Diphosphate | cytosol | 6.2.1.3 | k141_108_250 or k141_116_25 or k141_146_43 or k141_76_47 | -